Path2Models BMID000000141632: Vitamin B6 metabolism
Organism: Vibrio fischeri (strain ATCC 700601 / ES114)
18 reactions and 16 genes.
The model assigns no subsystems; reactions are grouped by the KEGG pathway of their KEGG reaction, so a group may be only a fragment of its pathway. Arrows are two-way because the pipeline did not curate directions.

- H2O + pyridoxamine 5'-phosphate(1-) + dioxygen <=> NH4(+) + pyridoxal 5'-phosphate + hydrogen peroxide in the intracellular. Pyridoxamine-5'-phosphate:oxygen oxidoreductase (deaminating) (EC 1.4.3.5), encoded by pdxH [VF_A1161] or MetaCyc_GIWP_3920_MONOMER.
- H2O + dioxygen + pyridoxaminium(1+) <=> NH4(+) + hydrogen peroxide + pyridoxal in the intracellular. Pyridoxamine:oxygen oxidoreductase (deaminating) (EC 1.4.3.5), encoded by pdxH [VF_A1161].
- H(+) + pyridoxal 5'-phosphate + ADP <=> ATP + pyridoxal in the intracellular. ATP:pyridoxal 5'-phosphotransferase (EC 2.7.1.35), encoded by pdxY [VF_2056] or MetaCyc_GIWP_2168_MONOMER.
- dioxygen + pyridoxine <=> hydrogen peroxide + pyridoxal in the intracellular. Pyridoxine:oxygen oxidoreductase (deaminating) (EC 1.1.3.12, 1.4.3.5), encoded by pdxH [VF_A1161].
- H(+) + pyridoxal + NADPH <=> pyridoxine + NADP(+) in the intracellular. Pyridoxine:NADP+ 4-oxidoreductase (EC 1.1.1.65), encoded by pdxH [VF_A1161].
- H(+) + pyridoxine 5'-phosphate(2-) + ADP <=> ATP + pyridoxine in the intracellular. ATP:pyridoxine 5'-phosphotransferase (EC 2.7.1.-, 2.7.1.35), encoded by pdxY [VF_2056].
- H2O + pyridoxine 5'-phosphate(2-) <=> pyridoxine + phosphate in the intracellular. pyridoxine-5'-phosphate phosphohydrolase (EC 3.1.3.74), encoded by pdxY [VF_2056].
- pyridoxal + phosphate <=> pyridoxal 5'-phosphate + H2O in the intracellular. pyridoxal-5'-phosphate phosphohydrolase (EC 3.1.3.74), encoded by pdxY [VF_2056].
- dioxygen + pyridoxine 5'-phosphate(2-) <=> pyridoxal 5'-phosphate + hydrogen peroxide in the intracellular. Pyridoxine 5-phosphate:oxygen oxidoreductase (EC 1.4.3.5), encoded by pdxH [VF_A1161] or MetaCyc_GIWP_3920_MONOMER.
- H(+) + pyridoxamine 5'-phosphate(1-) + ADP <=> ATP + pyridoxaminium(1+) in the intracellular. ATP:pyridoxal 5'-phosphotransferase (EC 2.7.1.35), encoded by pdxY [VF_2056] or MetaCyc_GIWP_2168_MONOMER.
- H2O + pyridoxamine 5'-phosphate(1-) <=> pyridoxaminium(1+) + phosphate in the intracellular. pyridoxamine-5'-phosphate phosphohydrolase (EC 3.1.3.74), encoded by pdxY [VF_2056].
- H(+) + 2 H2O + pyridoxine 5'-phosphate(2-) + phosphate <=> 3-ammonio-2-oxopropyl phosphate(1-) + 1-deoxy-D-xylulose 5-phosphate(2-) in the intracellular. pyridoxine 5'-phosphate synthase (EC 2.6.99.2), encoded by pdxJ [VF_2084] or MetaCyc_GIWP_2195_MONOMER.
- 2 H(+) + (2S)-2-amino-3-oxo-4-(phosphonatooxy)butanoate <=> 3-ammonio-2-oxopropyl phosphate(1-) + CO(2) in the intracellular. R07406 (EC 1.1.1.262), no gene assigned.
- H2O + 4-(phosphonooxy)-L-threonine <=> 4-hydroxy-L-threonine + phosphate in the intracellular. O-Phospho-4-hydroxy-L-threonine phospho-lyase (adding water) (EC 4.2.3.1), encoded by VF_RS07530 [VF_1458] or thrC [VF_2116].
- 2 H(+) + NADH(2-) + (2S)-2-amino-3-oxo-4-(phosphonatooxy)butanoate <=> 4-(phosphonooxy)-L-threonine + NAD(+) in the intracellular. NAD-dependent threonine 4-phosphate dehydrogenase (EC 1.1.1.262), encoded by pdxA [VF_0287] or MetaCyc_GIWP_283_MONOMER.
- H(+) + NADH(2-) + (R)-3-hydroxy-2-oxo-4-(phosphonatoooxy)butanoate <=> 4-O-phosphonato-D-erythronate(3-) + NAD(+) in the intracellular. 4-phospho-D-erythronate:NAD+ 2-oxidoreductase (EC 1.1.1.290), encoded by VF_RS08835 [VF_1699] or MetaCyc_GIWP_1796_MONOMER.
- H2O + D-erythrose 4-phosphate(2-) + NAD(+) <=> 2 H(+) + NADH(2-) + 4-O-phosphonato-D-erythronate(3-) in the intracellular. D-erythrose 4-phosphate:NAD+ oxidoreductase (EC 1.2.1.72), encoded by epd [VF_0441] or MetaCyc_GIWP_458_MONOMER.
- 2-oxoglutarate + 4-(phosphonooxy)-L-threonine <=> (R)-3-hydroxy-2-oxo-4-(phosphonatoooxy)butanoate + L-glutamate in the intracellular. O-Phospho-4-hydroxy-L-threonine:2-oxoglutarate aminotransferase (EC 2.6.1.52), encoded by serC [VF_0899] or MetaCyc_GIWP_948_MONOMER.

Genes: pdxH, MetaCyc_GIWP_3920_MONOMER, pdxY, MetaCyc_GIWP_2168_MONOMER, VF_RS07530, thrC, pdxA, MetaCyc_GIWP_283_MONOMER, serC, MetaCyc_GIWP_948_MONOMER, VF_RS08835, MetaCyc_GIWP_1796_MONOMER, epd, MetaCyc_GIWP_458_MONOMER, pdxJ, MetaCyc_GIWP_2195_MONOMER